peptidoglycan recycling II in an organism or community that the file does not name
Subsystem of output_orthofinder_from_CFT073 (PaulineGHG/aucomana), a genome-scale metabolic model of an organism or community that the file does not name. It holds 4 reactions and 7 genes.

1. N-acetylmuramoyl-L-alanine amidase amiC precursor
   GlcNAc-1,6-anhMurNAc-L-Ala-γ-D-Glu-DAP-D-Ala + H2O -> N-acetyl-β-D-glucosamine-1,6-anhydro-N-acetyl-β-D-muramate + L-alanyl-γ-D-glutamyl-meso-2,6-diaminopimeloyl-D-alanine  (cytosol)
   Genes: (SF2488) or (SF0822) or (SF2828) or (SF4324)

2. Beta-hexosaminidase
   N-acetyl-β-D-glucosamine-1,6-anhydro-N-acetyl-β-D-muramate + H2O -> N-acetyl-β-D-glucosamine + 1,6-anhydro-N-acetyl-β-muramate  (cytosol)
   Genes: SF1111

3. Muramoyltetrapeptide carboxypeptidase
   L-alanyl-γ-D-glutamyl-meso-2,6-diaminopimeloyl-D-alanine + H2O -> L-alanyl-γ-D-glutamyl-meso-diaminopimelate + D-alanine  (cytosol)
   Genes: SF1182

4. UDP-N-acetylmuramate:L-alanyl-gamma-D-glutamyl- meso-diaminopimelate ligase
   UDP-N-acetyl-α-D-muramate + L-alanyl-γ-D-glutamyl-meso-diaminopimelate + ATP -> H+ + UDP-N-acetyl-α-D-muramoyl-L-alanyl-γ-D-glutamyl-meso-2,6-diaminopimelate + ADP + phosphate  (cytosol)
   Genes: SF4257